One subsystem of Path2Models BMID000000141567, a genome-scale metabolic model of Burkholderia xenovorans (strain LB400): 2 reactions and 7 genes.
The model assigns no subsystems; reactions are grouped by the KEGG pathway of their KEGG reaction, so a group may be only a fragment of its pathway. Arrows are two-way because the pipeline did not curate directions.

1. L-tyrosine:2-oxoglutarate aminotransferase, EC 2.6.1.1, 2.6.1.5, 2.6.1.57, 2.6.1.9
   2-oxoglutarate + L-tyrosine zwitterion <-> 3-(4-hydroxyphenyl)pyruvate + L-glutamate  (intracellular)
   Genes: Bxe_A0399 or Bxe_A0978 or Bxe_A4136 or Bxe_A3154 or Bxe_B1222

2. Prephenate:NAD+ oxidoreductase(decarboxylating), EC 1.3.1.12, 1.3.1.43, 1.3.1.52
   prephenate + NAD(+) <-> NADH(2-) + CO(2) + 3-(4-hydroxyphenyl)pyruvate  (intracellular)
   Genes: Bxe_A0979 or MetaCyc_GJII_3566_MONOMER

Genes: Bxe_A0399, Bxe_A0978, Bxe_A4136, Bxe_A3154, Bxe_B1222, Bxe_A0979, MetaCyc_GJII_3566_MONOMER

Subsystem: Novobiocin biosynthesis